KG4_re.fbamodel (YunliEricHsieh/IMIC): Transport, Inner Membrane
Organism: an organism or community that the file does not name
23 reactions and 23 genes.
The model file names no subsystems; reactions are grouped by the subsystem or pathway that their identifiers have in BiGG, VMH, KEGG or MetaCyc, so a group may be only a fragment of its pathway.

1. formate transport in via proton symport (rxn05559_c0)
   Formate [extracellular space] + H+ [extracellular space] <-> Formate [cytosol] + H+ [cytosol]
   Genes: gene-HLX46_RS06240

2. D-glucose transport via PEP:Pyr PTS (rxn05226_c0)
   D-Glucose [extracellular space] + Phosphoenolpyruvate [cytosol] -> Pyruvate [cytosol] + D-glucose-6-phosphate [cytosol]
   Genes: gene-HLX46_RS02480 or gene-HLX46_RS00375 or gene-HLX46_RS02495

3. mannitol transport via PEP:Pyr PTS (rxn05617_c0)
   Phosphoenolpyruvate [cytosol] + D-Mannitol [extracellular space] <-> Pyruvate [cytosol] + D-mannitol-1-phosphate [cytosol]
   Genes: gene-HLX46_RS02480

4. arbutin transport via PEP:Pyr PTS (rxn05501_c0)
   Phosphoenolpyruvate [cytosol] + Ursin [extracellular space] <-> Pyruvate [cytosol] + Arbutin-6P [cytosol]
   Genes: gene-HLX46_RS02480

5. D-sorbitol transport via PEP:Pyr PTS (periplasm) (rxn09242_c0)
   Phosphoenolpyruvate [cytosol] + Sorbitol [extracellular space] <-> Pyruvate [cytosol] + Sorbitol 6-phosphate [cytosol]
   Genes: gene-HLX46_RS02480

6. ATP phosphohydrolase (glycerol-3-phosphate-importing) (rxn05158_c0), EC 3.6.3.20
   H2O [cytosol] + ATP [cytosol] + Glycerol-3-phosphate [extracellular space] -> ADP [cytosol] + Phosphate [cytosol] + H+ [cytosol] + Glycerol-3-phosphate [cytosol]
   Genes: gene-HLX46_RS09425

7. Na+/glutamate symport (rxn05298_c0)
   L-Glutamate [extracellular space] + Na+ [extracellular space] <-> L-Glutamate [cytosol] + Na+ [cytosol]
   Genes: gene-HLX46_RS00160 and gene-HLX46_RS00765

8. ethanesulfonate transport via ABC system (rxn05552_c0)
   H2O [cytosol] + ATP [cytosol] + ethanesulfonate [extracellular space] -> ADP [cytosol] + Phosphate [cytosol] + H+ [cytosol] + ethanesulfonate [cytosol]
   Genes: gene-HLX46_RS12345

9. SERt2 (rxn05307_c0), EC 2.A.42.-.-
   L-Serine [extracellular space] + H+ [extracellular space] <-> L-Serine [cytosol] + H+ [cytosol]
   Genes: gene-HLX46_RS10075 or (gene-HLX46_RS11445 and gene-HLX46_RS11340)

10. D-alanine transport via proton symport (rxn05494_c0), EC 2.A.3.1.-
   H+ [extracellular space] + D-Alanine [extracellular space] <-> H+ [cytosol] + D-Alanine [cytosol]
   Genes: gene-HLX46_RS10460 or gene-HLX46_RS10075 or gene-HLX46_RS10075

11. glycine transport in via sodium symport (periplasm) (rxn08661_c0)
   Glycine [extracellular space] + Na+ [extracellular space] -> Glycine [cytosol] + Na+ [cytosol]
   Genes: gene-HLX46_RS09970

12. Isethionate transport via ABC system (rxn05594_c0)
   H2O [cytosol] + ATP [cytosol] + Isethionate [extracellular space] -> ADP [cytosol] + Phosphate [cytosol] + H+ [cytosol] + Isethionate [cytosol]
   Genes: gene-HLX46_RS12345

13. butanesulfonate transport via ABC system (rxn05512_c0)
   H2O [cytosol] + ATP [cytosol] + butanesulfonate [extracellular space] -> ADP [cytosol] + Phosphate [cytosol] + H+ [cytosol] + butanesulfonate [cytosol]
   Genes: gene-HLX46_RS12345

14. Glycine betaine transport via ABC system (rxn05181_c0), EC 3.A.1.12.-
   H2O [cytosol] + ATP [cytosol] + BET [extracellular space] -> ADP [cytosol] + Phosphate [cytosol] + H+ [cytosol] + BET [cytosol]
   Genes: gene-HLX46_RS12200

15. Glycine betaine transport via proton symport, reversible (rxn05579_c0), EC 2.A.1.6.-
   H+ [extracellular space] + BET [extracellular space] <-> H+ [cytosol] + BET [cytosol]
   Genes: (gene-HLX46_RS06980 and gene-HLX46_RS05905) or gene-HLX46_RS10190

16. Alanine-Sodium symporter (rxn05215_c0)
   L-Alanine [extracellular space] + Na+ [extracellular space] -> L-Alanine [cytosol] + Na+ [cytosol]
   Genes: gene-HLX46_RS10460

17. sulfoacetate transport via ABC system (rxn05656_c0)
   H2O [cytosol] + ATP [cytosol] + Sulfoacetate [extracellular space] -> ADP [cytosol] + Phosphate [cytosol] + H+ [cytosol] + Sulfoacetate [cytosol]
   Genes: gene-HLX46_RS12345

18. methanesulfonate transport via ABC system (rxn05621_c0)
   H2O [cytosol] + ATP [cytosol] + methanesulfonate [extracellular space] -> ADP [cytosol] + Phosphate [cytosol] + H+ [cytosol] + methanesulfonate [cytosol]
   Genes: gene-HLX46_RS12345

19. L-proline transport in via proton symport (rxn05638_c0)
   H+ [cytosol] + L-Proline [cytosol] -> H+ [extracellular space] + L-Proline [extracellular space]
   Genes: gene-HLX46_RS10190

20. D-alanyl-D-alanine (DalaDala) transport via ABC system (periplasm) (rxn08098_c0), EC 3.6.3.23
   H2O [cytosol] + ATP [cytosol] + Ala-Ala [extracellular space] -> ADP [cytosol] + Phosphate [cytosol] + H+ [cytosol] + Ala-Ala [cytosol]
   Genes: gene-HLX46_RS01605 or gene-HLX46_RS13100 or gene-HLX46_RS13095 or (gene-HLX46_RS12885 and gene-HLX46_RS12975 and gene-HLX46_RS07670)

21. L-tryptophan transport in via proton symport (rxn05663_c0), EC 2.A.3.1.-
   H+ [extracellular space] + L-Tryptophan [extracellular space] <-> L-Tryptophan [cytosol] + H+ [cytosol]

22. HISt2 (rxn05299_c0)
   L-Histidine [extracellular space] + H+ [extracellular space] <-> H+ [cytosol] + L-Histidine [cytosol]

23. Branched chain amino acid:H+ symporter (Isoleucine) (rxn05244_c0)
   L-Isoleucine [extracellular space] + H+ [extracellular space] <-> H+ [cytosol] + L-Isoleucine [cytosol]

Genes: gene-HLX46_RS06240, gene-HLX46_RS02480, gene-HLX46_RS00375, gene-HLX46_RS02495, gene-HLX46_RS09425, gene-HLX46_RS00160, gene-HLX46_RS00765, gene-HLX46_RS12345, gene-HLX46_RS10075, gene-HLX46_RS11445, gene-HLX46_RS11340, gene-HLX46_RS10460, gene-HLX46_RS09970, gene-HLX46_RS12200, gene-HLX46_RS06980, gene-HLX46_RS05905, gene-HLX46_RS10190, gene-HLX46_RS01605, gene-HLX46_RS13100, gene-HLX46_RS13095, gene-HLX46_RS12885, gene-HLX46_RS12975, gene-HLX46_RS07670